Model Exported from COBRA Toolbox (emilpaulitz/PCM): MetaCyc:L-tyrosine biosynthesis II
Organism: an organism or community that the file does not name
7 reactions and 4 genes.

1. L-arogenate:NADP+ oxidoreductase (R00733), EC 1.3.1.78
   NADP+ + Arogenate + 0.113048 prot_G00244 → NADPH + L-Tyrosine + CO2, carbon dioxide  (chloroplast)
   Genes: ATZin9_1G24460

2. Chorismate pyruvatemutase (R01715), EC 5.4.99.5
   Chorismate + 2.43541e-05 prot_G00750 → Prephenate  (chloroplast)
   Genes: ATZin9_3G37990

3. Chorismate pyruvatemutase (reversible) (R01715_REV), EC 5.4.99.5
   Prephenate + 9.46846e-05 prot_G00750 → Chorismate  (chloroplast)
   Genes: ATZin9_3G37990

4. L-arogenate:2-oxoglutarate aminotransferase (reversible) (R01731_REV), EC 2.6.1.57, 2.6.1.78
   Aspartate + Prephenate + 0.217949 prot_Q9SIE1 → Oxaloacetate + Arogenate  (chloroplast)
   Genes: At2g22250
   Note: Imported from aragem model, gpr from Uniprot

5. L-arogenate:2-oxoglutarate aminotransferase (R01731), EC 2.6.1.57, 2.6.1.78
   Oxaloacetate + Arogenate + 0.0283333 prot_Q9SIE1 → Aspartate + Prephenate  (chloroplast)
   Genes: At2g22250
   Note: Imported from aragem model, gpr from Uniprot

6. L-arogenate:2-oxoglutarate aminotransferase (reversible) (R07276_REV), EC 2.6.1.79
   Glutamate + Prephenate + 0.196417 prot_G00485 → alpha-Ketoglutarate, 2-Oxoglutarate + Arogenate  (chloroplast)
   Genes: ATZin9_2G23190

7. L-arogenate:2-oxoglutarate aminotransferase (R07276), EC 2.6.1.79
   alpha-Ketoglutarate, 2-Oxoglutarate + Arogenate + 0.058925 prot_G00485 → Glutamate + Prephenate  (chloroplast)
   Genes: ATZin9_2G23190

Genes: ATZin9_1G24460, ATZin9_3G37990, At2g22250, ATZin9_2G23190